SRR9222354.asm1 (Gibbons-Lab/2021_microbiome_course_data): Pantothenate and CoA biosynthesis
Organism: an organism or community that the file does not name
3 reactions and 1 gene.
The model file names no subsystems; reactions are grouped by the subsystem or pathway that their identifiers have in BiGG, VMH, KEGG or MetaCyc, so a group may be only a fragment of its pathway.

1. 2-dehydropantoate formaldehyde-lyase (3-methyl-2-oxobutanoate-forming), EC 2.1.2.11, 4.1.2.12
   2-Dehydropantoate <=> 3-Methyl-2-oxobutanoate + Formaldehyde  (cytosol)

2. ACPPD
   H2O + Holo[acp] => Apo[acp] + 2 H+ + Pantetheine 4'-phosphate  (cytosol)
   Genes: k79_71_25

3. HACPS
   Apo[acp] + CoA => Holo[acp] + Adenosine 3',5'-bisphosphate  (cytosol)